Galactose metabolism in Lactobacillus paracasei subsp paracasei Lpp225
Subsystem of AGORA2 Lactobacillus paracasei subsp paracasei Lpp225, a genome-scale metabolic model of Lactobacillus paracasei subsp paracasei Lpp225, version 2.01. It holds 14 reactions and 19 genes.
Reactions are grouped by the subsystem they have in other AGORA2 strains.

1. 6-phospho-beta-galactosidase (6PGALSZ2i), EC 3.2.1.85
   H2O + Lactose 6-phosphate <-> 6-Phospho-D-galactose + beta D-glucose  (cytoplasm)
   Genes: WP_003573934.1 or LPP225_RS08205
   MetaNetX MNXR59466

2. galactose-6-phosphate isomerase (GAL6PI), EC 5.3.1.26
   6-Phospho-D-galactose <-> D-Tagatose 6-phosphate  (cytoplasm)
   Genes: LPP225_RS08120 or LPP225_RS08125
   MetaNetX MNXR55526

3. Galactitol-1-phosphate dehydrogenase (GLTPD), EC 1.1.1.251
   Galactitol 1-phosphate + NAD+ <-> H+ + NADH + D-Tagatose 6-phosphate  (cytoplasm)
   Genes: WP_016388250.1 or WP_016388250.1
   MetaNetX MNXR2713

4. 3-Ketolactose galactohydrolase (KLGH)
   3-Ketolactose + H2O <-> 3-Keto-beta-D-galactose + beta D-glucose  (cytoplasm)
   Genes: LPP225_RS02950

5. 2-dehydro-3-deoxy-6-phosphogalactonate aldolase (DDPGALA), EC 4.1.2.21
   2-Dehydro-3-deoxy-D-galactonate 6-phosphate <-> Glyceraldehyde 3-phosphate + Pyruvate  (cytoplasm)
   Genes: WP_003563625.1
   MetaNetX MNXR55208

6. Tagatose-bisphosphate aldolase (TGBPA), EC 4.1.2.40
   D-Tagatose 1,6-biphosphate <-> Dihydroxyacetone phosphate + Glyceraldehyde 3-phosphate  (cytoplasm)
   Genes: LPP225_RS03645 or LPP225_RS08130 or LPP225_RS11745
   MetaNetX MNXR51075

7. D-Tagatose 1-Phosphate D-Glyceraldehyde-3-Phosphate-Lyase (FBA5)
   D-Tagatose 1-phosphate <-> Dihydroxyacetone phosphate + D-Glyceraldehyde  (cytoplasm)
   MetaNetX MNXR99463

8. UTP-Glucose-1-Phosphate Uridylyltransferase (GALU), EC 2.7.7.9
   D-Glucose 1-phosphate + H+ + UTP <-> Diphosphate + UDPglucose  (cytoplasm)
   Genes: WP_003574465.1 or LPP225_RS07705
   MetaNetX MNXR69105

9. UDPglucose 4-Epimerase (UDPG4E), EC 5.1.3.2
   UDPglucose <-> UDP-D-galactose(2-)  (cytoplasm)
   Genes: WP_016370314.1 or LPP225_RS01725 or LPP225_RS08190
   KEGG R00291; MetaNetX MNXR105057

10. Galactose-1-Phosphate Uridylyltransferase (GALT), EC 2.7.7.10, 2.7.7.64
   D-galactopyranose 1-phosphate + H+ + UTP <-> Diphosphate + UDP-D-galactose(2-)  (cytoplasm)
   Genes: WP_003573941.1 or LPP225_RS08185
   Rhea 14212; KEGG R00502; MetaNetX MNXR100014

11. galactitol-1-phosphate:NAD+ oxidoreductase (GTLPOR)
   Galactitol 1-phosphate + NAD+ <-> L-Tagatose 6-phosphate + NADH  (cytoplasm)
   Genes: WP_016388250.1

12. Ketohexokinase (D-Tagatose) (KHK3)
   ATP + D-tagatose -> ADP + H+ + D-Tagatose 1-phosphate  (cytoplasm)
   MetaNetX MNXR100938

13. b-galactosidase (LACZ), EC 3.2.1.23
   H2O + Lactose -> D-Galactose + D-glucose  (cytoplasm)
   Genes: LPP225_RS02950 or LPP225_RS02950
   MetaNetX MNXR93705

14. Galactokinase (GALK), EC 2.7.1.6
   ATP + D-Galactose -> ADP + D-galactopyranose 1-phosphate + H+  (cytoplasm)
   Genes: WP_003573939.1 or LPP225_RS08195
   MetaNetX MNXR32659

Genes: WP_003573934.1, LPP225_RS08205, WP_003563625.1, LPP225_RS08120, LPP225_RS08125, WP_003573939.1, LPP225_RS08195, WP_003573941.1, LPP225_RS08185, WP_003574465.1, LPP225_RS07705, WP_016388250.1, LPP225_RS02950, LPP225_RS03645, LPP225_RS08130, LPP225_RS11745, WP_016370314.1, LPP225_RS01725, LPP225_RS08190